Pathway: Biosynthesis of secondary metabolites - Neobacillus niacini (part 2 of 2)
KEGG pathway nna01110
Organism: Neobacillus niacini (Prokaryotes > Bacteria > Bacilli > Neobacillus)
Genes are placed on KEGG's reference pathway by orthology. The organism may not use every step.
Only part of this genome's gene assignments is listed here.

Further reactions
- Glycolate + Oxygen <=> Glyoxylate + Hydrogen peroxide (R00475, EC 1.1.3.15). Catalysed by glycolate dehydrogenase iron-sulfur subunit: ACN6MT_17660.
- Hydrogen peroxide <=> Oxygen. 2 Hydrogen peroxide <=> Oxygen + 2 H2O (R00009, EC 1.11.1.6). Catalysed by catalase: katA (ACN6MT_21740).
- Glycine <=> L-Serine. 5,10-Methylenetetrahydrofolate + Glycine + H2O <=> Tetrahydrofolate + L-Serine (R00945, EC 2.1.2.1). Catalysed by glycine hydroxymethyltransferase: glyA (ACN6MT_05175).
- Glycine <=> Ammonia. Glycine + Tetrahydrofolate + NAD+ <=> 5,10-Methylenetetrahydrofolate + Ammonia + CO2 + NADH + H+ (R01221, EC 1.4.1.27). Catalysed by dihydrolipoyl dehydrogenase: lpdA (ACN6MT_00365), lpdA (ACN6MT_13435), lpdA (ACN6MT_17360), lpdA (ACN6MT_19240), lpdA (ACN6MT_25650); glycine cleavage system T protein (aminomethyltransferase): gcvT (ACN6MT_13065); glycine cleavage system H protein: gcvH (ACN6MT_09885).
- Uroporphyrinogen III <=> Precorrin 2. 2 S-Adenosyl-L-methionine + Uroporphyrinogen III <=> 2 S-Adenosyl-L-homocysteine + Precorrin 2 (R03194, EC 2.1.1.107). Catalysed by uroporphyrin-III C-methyltransferase: cobA (ACN6MT_21225), cobA (ACN6MT_21255); uroporphyrinogen III methyltransferase / synthase: cobA.
- Anthraniloyl-CoA <=> 2-Methylquinolin-4-ol. Anthraniloyl-CoA + 2 Malonyl-CoA <=> 2-Methylquinolin-4-ol + 3 CO2 + 3 CoA (R12049, EC 2.3.1.-). Catalysed by acyl carrier protein: acpP (ACN6MT_16685), acpP (ACN6MT_25015).
- Indoleglycerol phosphate <=> Indole. Indoleglycerol phosphate <=> Indole + D-Glyceraldehyde 3-phosphate (R02340, EC 4.2.1.20). Catalysed by tryptophan synthase alpha chain: trpA.
- L-Methionine <=> S-Adenosyl-L-methionine. Orthophosphate + Diphosphate + S-Adenosyl-L-methionine <=> ATP + L-Methionine + H2O (R00177, EC 2.5.1.6). Catalysed by S-adenosylmethionine synthetase: metK (ACN6MT_10840).
- ADP-glucose <=> Amylose. ADP-glucose + Amylose <=> ADP + Amylose (R02421, EC 2.4.1.21). Catalysed by starch synthase: glgA (ACN6MT_10720).
- L-Arogenate <=> L-Phenylalanine. L-Arogenate <=> L-Phenylalanine + H2O + CO2 (R00691, EC 4.2.1.51). Catalysed by prephenate dehydratase: pheA.
- O-Acetyl-L-serine + Hydrogen sulfide <=> L-Cysteine. O-Acetyl-L-serine + Hydrogen sulfide <=> L-Cysteine + Acetate (R00897, EC 2.5.1.47). Catalysed by cysteine synthase: cysK (ACN6MT_03680), cysK (ACN6MT_21195).
- Acetyl-CoA <=> Malonyl-CoA. ATP + Acetyl-CoA + HCO3- <=> ADP + Orthophosphate + Malonyl-CoA (R00742, EC 6.4.1.2). Catalysed by acetyl-CoA carboxylase, biotin carboxylase subunit: accC (ACN6MT_13335), accC (ACN6MT_23175); acetyl-CoA carboxylase carboxyl transferase subunit beta: accD (ACN6MT_11575).
- Acetate <=> Acetyl-CoA. ATP + Acetate + CoA <=> AMP + Diphosphate + Acetyl-CoA (R00235, EC 6.2.1.1). Catalysed by acetyl-CoA synthetase: acsA (ACN6MT_11095).
- Malonyl-CoA <=> Dodecanoyl-[acyl-carrier protein]. Malonyl-CoA + Acetyl-CoA <=> Dodecanoyl-[acyl-carrier protein] (R11671). Catalysed by enoyl-[acyl-carrier protein] reductase I: fabI (ACN6MT_26340).
- Oxaloacetate <=> Phosphoenolpyruvate. ATP + Oxaloacetate <=> ADP + Phosphoenolpyruvate + CO2 (R00341, EC 4.1.1.49). Catalysed by phosphoenolpyruvate carboxykinase (ATP): pckA (ACN6MT_10835).
- Pyruvate <=> Phosphoenolpyruvate. ATP + Pyruvate <=> ADP + Phosphoenolpyruvate (R00200, EC 2.7.1.40). Catalysed by pyruvate kinase: pyk (ACN6MT_11590).
- Pyruvate <=> Acetyl-CoA. Pyruvate + CoA + NAD+ <=> Acetyl-CoA + CO2 + NADH + H+ (R00209, EC 1.2.1.104). Catalysed by pyruvate dehydrogenase E1 component subunit alpha: pdhA (ACN6MT_25665); dihydrolipoyl dehydrogenase: lpdA.
- Pyruvate <=> Acetyl-CoA. 2 Reduced ferredoxin + Acetyl-CoA + CO2 + 2 H+ <=> 2 Oxidized ferredoxin + Pyruvate + CoA (R01196, EC 1.2.7.1). Catalysed by pyruvate ferredoxin oxidoreductase alpha subunit: ACN6MT_25945.
- Sinapyl alcohol <=> Syringyl lignin (R03919, EC 1.11.1.21). Catalysed by catalase-peroxidase: katG (ACN6MT_23220).
- L-Tyrosine <=> 3-(4-Hydroxyphenyl)pyruvate. L-Tyrosine + 2-Oxoglutarate <=> 3-(4-Hydroxyphenyl)pyruvate + L-Glutamate (R00734, EC 2.6.1.9). Catalysed by histidinol-phosphate aminotransferase: hisC.
- Coniferyl alcohol <=> Guaiacyl lignin (R02596, EC 1.11.1.21). Catalysed by catalase-peroxidase: katG.
- 4-Coumaryl alcohol <=> p-Hydroxyphenyl lignin (R04007, EC 1.11.1.21). Catalysed by catalase-peroxidase: katG.
- Dimethylallyl diphosphate <=> tRNA containing 6-isopentenyladenosine. Dimethylallyl diphosphate + tRNA adenine <=> Diphosphate + tRNA containing 6-isopentenyladenosine (R01122, EC 2.5.1.75). Catalysed by tRNA dimethylallyltransferase: miaA (ACN6MT_24095).
- Menaquinone <=> Menaquinol. Menaquinone + H+ + NADH <=> Menaquinol + NAD+ (R02964, EC 1.6.5.2). Catalysed by NAD(P)H dehydrogenase (quinone): wrbA (ACN6MT_00490).
- Phylloquinol <=> Phylloquinone. Phylloquinone + NADH + H+ <=> Phylloquinol + NAD+ (R03816, EC 1.6.5.2). Catalysed by NAD(P)H dehydrogenase (quinone): wrbA.
- 2-Oxoglutarate <=> Succinyl-CoA. 2-Oxoglutarate + CoA + NAD+ <=> Succinyl-CoA + CO2 + NADH + H+ (R08549, EC 1.2.1.105). Catalysed by dihydrolipoyl dehydrogenase: lpdA.
- L-Glutamate <=> 2-Oxoglutarate. 2 L-Glutamate + NADP+ <=> L-Glutamine + 2-Oxoglutarate + NADPH + H+ (R00114, EC 1.4.1.13). Catalysed by glutamate synthase (NADPH) large chain: ACN6MT_27780; glutamate synthase (NADPH) small chain: ACN6MT_17820.
- L-Glutamate <=> L-Glutamyl 5-phosphate. ATP + L-Glutamate <=> ADP + L-Glutamyl 5-phosphate (R00239, EC 2.7.2.11). Catalysed by glutamate 5-kinase: proB (ACN6MT_17860).
- N-Acetyl-L-glutamate <=> N-Acetyl-L-glutamate 5-phosphate. ATP + N-Acetyl-L-glutamate <=> ADP + N-Acetyl-L-glutamate 5-phosphate (R02649, EC 2.7.2.8). Catalysed by acetylglutamate kinase: argB (ACN6MT_27915).
- Uroporphyrinogen I <=> Coproporphyrinogen I. Uroporphyrinogen I <=> Coproporphyrinogen I + 4 CO2 (R04972, EC 4.1.1.37). Catalysed by uroporphyrinogen decarboxylase: hemE.
- Coproporphyrinogen III <=> Coproporphyrin III. Coproporphyrinogen III + 3 Oxygen <=> Coproporphyrin III + 3 Hydrogen peroxide (R04178, EC 1.3.3.15). Catalysed by protoporphyrinogen/coproporphyrinogen III oxidase: hemY.
- Heme <=> Heme O. Heme + H2O + trans,trans-Farnesyl diphosphate <=> Heme O + Diphosphate (R07411, EC 2.5.1.141). Catalysed by heme o synthase: cyoE (ACN6MT_25535), cyoE (ACN6MT_28040).
- L-Serine <=> Pyruvate. L-Serine <=> Pyruvate + Ammonia (R00220, EC 4.3.1.19). Catalysed by threonine dehydratase: ilvA (ACN6MT_04580), ilvA (ACN6MT_18535).
- O-Phospho-L-serine <=> 3-Phosphonooxypyruvate. O-Phospho-L-serine + 2-Oxoglutarate <=> 3-Phosphonooxypyruvate + L-Glutamate (R04173, EC 2.6.1.52). Catalysed by phosphoserine aminotransferase: serC (ACN6MT_24610).
- L-Cystathionine <=> L-Homocysteine. L-Cystathionine + H2O <=> L-Homocysteine + Ammonia + Pyruvate (R01286, EC 4.4.1.13). Catalysed by cysteine-S-conjugate beta-lyase: metC (ACN6MT_10300).
- L-Homocysteine <=> L-Methionine. 5-Methyltetrahydrofolate + L-Homocysteine <=> Tetrahydrofolate + L-Methionine (R00946, EC 2.1.1.13). Catalysed by 5-methyltetrahydrofolate--homocysteine methyltransferase: metH (ACN6MT_10290).
- 2-(2'-Methylthio)ethylmalic acid <=> 3-(2'-Methylthio)ethylmalic acid (R08620, EC 4.2.1.170). Catalysed by 3-isopropylmalate/(R)-2-methylmalate dehydratase large subunit: leuC.
- 2-Phospho-D-glycerate <=> Phosphoenolpyruvate. 2-Phospho-D-glycerate <=> Phosphoenolpyruvate + H2O (R00658, EC 4.2.1.11). Catalysed by enolase 1/2/3: eno (ACN6MT_09585).
- 2-Phospho-D-glycerate <=> 3-Phospho-D-glycerate (R01518, EC 5.4.2.12). Catalysed by 2,3-bisphosphoglycerate-independent phosphoglycerate mutase: gpmI (ACN6MT_09580).
- Ammonia <=> L-Glutamine. L-Glutamine + H2O <=> L-Glutamate + Ammonia (R00256, EC 3.5.1.2, 6.3.5.5). Catalysed by carbamoyl-phosphate synthase large subunit: carB; phosphoribosylformylglycinamidine synthase subunit PurQ / glutaminase: purQ (ACN6MT_02000).
- L-Proline <=> (S)-1-Pyrroline-5-carboxylate. L-Proline + NAD+ <=> (S)-1-Pyrroline-5-carboxylate + NADH + H+ (R01248, EC 1.5.1.2). Catalysed by pyrroline-5-carboxylate reductase: proC (ACN6MT_13545), proC (ACN6MT_27280).
- L-Proline <=> (S)-1-Pyrroline-5-carboxylate. L-Proline + NADP+ <=> (S)-1-Pyrroline-5-carboxylate + NADPH + H+ (R01251, EC 1.5.1.2). Catalysed by pyrroline-5-carboxylate reductase: proC.
- ATP + Glycerol <=> ADP + sn-Glycerol 3-phosphate (R00847, EC 2.7.1.30). Catalysed by glycerol kinase: glpK (ACN6MT_24310), glpK (ACN6MT_25805).
- ADP <=> ATP. ATP + NDP <=> ADP + Nucleoside triphosphate (R00331, EC 2.7.4.6). Catalysed by nucleoside-diphosphate kinase: ndk (ACN6MT_06460), ndk (ACN6MT_14030).
- N-Acetyl-L-glutamate 5-semialdehyde <=> N-Acetyl-L-glutamate 5-phosphate. N-Acetyl-L-glutamate 5-semialdehyde + Orthophosphate + NADP+ <=> N-Acetyl-L-glutamate 5-phosphate + NADPH + H+ (R03443, EC 1.2.1.38). Catalysed by N-acetyl-gamma-glutamyl-phosphate reductase: argC (ACN6MT_27925).
- D-Fructose 6-phosphate <=> D-Fructose 1,6-bisphosphate. ATP + D-Fructose 6-phosphate <=> ADP + D-Fructose 1,6-bisphosphate (R00756, EC 2.7.1.11). Catalysed by 6-phosphofructokinase 1: pfkA (ACN6MT_11585).
- D-Glyceraldehyde 3-phosphate <=> Glycerone phosphate (R01015, EC 5.3.1.1). Catalysed by triosephosphate isomerase (TIM): tpiA (ACN6MT_09575).
- D-Glyceraldehyde 3-phosphate <=> 3-Phospho-D-glyceroyl phosphate. D-Glyceraldehyde 3-phosphate + Orthophosphate + NAD+ <=> 3-Phospho-D-glyceroyl phosphate + NADH + H+ (R01061, EC 1.2.1.12). Catalysed by glyceraldehyde 3-phosphate dehydrogenase (phosphorylating): gap (ACN6MT_09565).
- D-Ribose 5-phosphate <=> D-Ribulose 5-phosphate (R01056, EC 5.3.1.6). Catalysed by ribose 5-phosphate isomerase A: rpiA (ACN6MT_00550); ribose 5-phosphate isomerase B: rpiB (ACN6MT_05165), rpiB (ACN6MT_19330).
- D-Glyceraldehyde 3-phosphate + Sedoheptulose 7-phosphate <=> D-Erythrose 4-phosphate + D-Fructose 6-phosphate. Sedoheptulose 7-phosphate + D-Glyceraldehyde 3-phosphate <=> D-Erythrose 4-phosphate + D-Fructose 6-phosphate (R08575, EC 2.2.1.2). Catalysed by transaldolase: fsa (ACN6MT_00575).
- D-Fructose 6-phosphate <=> D-Fructose 1,6-bisphosphate. D-Fructose 1,6-bisphosphate + H2O <=> D-Fructose 6-phosphate + Orthophosphate (R00762, EC 3.1.3.11). Catalysed by fructose-1,6-bisphosphatase II: glpX (ACN6MT_05095); fructose-1,6-bisphosphatase III: fbp (ACN6MT_24255).
- 2-Oxoadipate <=> Glutaryl-CoA. 2-Oxoadipate + CoA + NAD+ <=> Glutaryl-CoA + CO2 + NADH + H+ (R01933, EC 1.2.1.-). Catalysed by dihydrolipoyl dehydrogenase: lpdA.
- Indole <=> L-Tryptophan. L-Serine + Indole <=> L-Tryptophan + H2O (R00674, EC 4.2.1.20). Catalysed by tryptophan synthase alpha chain: trpA.
- S-Adenosyl-L-methionine <=> S-Adenosylmethioninamine. S-Adenosyl-L-methionine + H+ <=> S-Adenosylmethioninamine + CO2 (R00178, EC 4.1.1.50). Catalysed by S-adenosylmethionine decarboxylase: speD (ACN6MT_10965), speD (ACN6MT_11675), speD (ACN6MT_12115).
- 2,3,4,5-Tetrahydrodipicolinate <=> N-Acetyl-L-2-amino-6-oxopimelate. 2,3,4,5-Tetrahydrodipicolinate + Acetyl-CoA + H2O <=> N-Acetyl-L-2-amino-6-oxopimelate + CoA (R04364, EC 2.3.1.89). Catalysed by tetrahydrodipicolinate N-acetyltransferase: dapD (ACN6MT_25715).
- L-Arginine <=> Urea + L-Ornithine. L-Arginine + H2O <=> L-Ornithine + Urea (R00551, EC 3.5.3.1). Catalysed by arginase: rocF (ACN6MT_02925).
- Agmatine <=> Putrescine. Agmatine + H2O <=> Putrescine + Urea (R01157, EC 3.5.3.11). Catalysed by agmatinase: speB (ACN6MT_04990).
- Isocitrate <=> Oxalosuccinate. Isocitrate + NADP+ <=> Oxalosuccinate + NADPH + H+ (R01899, EC 1.1.1.42). Catalysed by isocitrate dehydrogenase: icd (ACN6MT_11615).
- Oxalosuccinate <=> 2-Oxoglutarate. Oxalosuccinate <=> 2-Oxoglutarate + CO2 (R00268, EC 1.1.1.42). Catalysed by isocitrate dehydrogenase: icd.
- (S)-Malate <=> Fumarate. (S)-Malate <=> Fumarate + H2O (R01082, EC 4.2.1.2). Catalysed by fumarate hydratase, class II: fumC (ACN6MT_26965).
- alpha-D-Glucose 6-phosphate <=> beta-D-Glucose 6-phosphate (R02739, EC 5.3.1.9). Catalysed by glucose-6-phosphate isomerase: ACN6MT_10190.
- beta-D-Glucose 6-phosphate <=> D-Glucono-1,5-lactone 6-phosphate. beta-D-Glucose 6-phosphate + NADP+ <=> D-Glucono-1,5-lactone 6-phosphate + NADPH + H+ (R02736, EC 1.1.1.363, 1.1.1.49). Catalysed by glucose-6-phosphate 1-dehydrogenase: zwf (ACN6MT_13525).
- D-Glucono-1,5-lactone 6-phosphate <=> 6-Phospho-D-gluconate. D-Glucono-1,5-lactone 6-phosphate + H2O <=> 6-Phospho-D-gluconate (R02035, EC 3.1.1.31). Catalysed by 6-phosphogluconolactonase: ACN6MT_10410.
- 6-Phospho-D-gluconate <=> D-Ribulose 5-phosphate. 6-Phospho-D-gluconate + NADP+ <=> D-Ribulose 5-phosphate + CO2 + NADPH + H+ (R01528, EC 1.1.1.44). Catalysed by 6-phosphogluconate dehydrogenase: gndA (ACN6MT_00015), gnd (ACN6MT_15710).
- 6-Phospho-D-gluconate <=> D-Ribulose 5-phosphate. 6-Phospho-D-gluconate + NAD+ <=> D-Ribulose 5-phosphate + CO2 + NADH + H+ (R10221, EC 1.1.1.343). Catalysed by 6-phosphogluconate dehydrogenase: gndA, gnd.
- beta-D-Glucose 6-phosphate <=> D-Glucono-1,5-lactone 6-phosphate. beta-D-Glucose 6-phosphate + NAD+ <=> D-Glucono-1,5-lactone 6-phosphate + NADH + H+ (R10907, EC 1.1.1.363). Catalysed by glucose-6-phosphate 1-dehydrogenase: zwf.
- alpha-D-Glucose 6-phosphate <=> beta-D-Fructose 6-phosphate (R02740, EC 5.3.1.9). Catalysed by glucose-6-phosphate isomerase: ACN6MT_10190.
- alpha-D-Glucose 6-phosphate <=> D-Fructose 6-phosphate (R13199, EC 5.3.1.9). Catalysed by glucose-6-phosphate isomerase: ACN6MT_10190.
- D-Glucose 6-phosphate <=> D-Glucose. ATP + D-Glucose <=> ADP + D-Glucose 6-phosphate (R00299, EC 2.7.1.2). Catalysed by glucokinase: ACN6MT_22810.
- D-Glucose 6-phosphate <=> D-Fructose 6-phosphate (R00771, EC 5.3.1.9). Catalysed by glucose-6-phosphate isomerase: ACN6MT_10190.
- Starch <=> D-Glucose 1-phosphate. Starch + Orthophosphate <=> Amylose + D-Glucose 1-phosphate (R02111, EC 2.4.1.1). Catalysed by pullulanase: pulA (ACN6MT_11000).
- L-Homoserine <=> O-Succinyl-L-homoserine. Succinyl-CoA + L-Homoserine <=> CoA + O-Succinyl-L-homoserine (R01777, EC 2.3.1.46). Catalysed by homoserine O-succinyltransferase/O-acetyltransferase: metA (ACN6MT_14460).
- Succinate <=> Succinyl-CoA. ATP + Succinate + CoA <=> ADP + Orthophosphate + Succinyl-CoA (R00405, EC 6.2.1.5). Catalysed by succinyl-CoA synthetase alpha subunit: sucD (ACN6MT_24935); succinyl-CoA synthetase beta subunit: sucC (ACN6MT_24940).
- Succinate <=> Fumarate. Quinone + Succinate <=> Hydroquinone + Fumarate (R02164, EC 1.3.5.1). Catalysed by succinate dehydrogenase flavoprotein subunit: sdhA (ACN6MT_11850); succinate dehydrogenase iron-sulfur subunit: sdhB (ACN6MT_11855).
- L-Threonine <=> 2-Oxobutanoate. L-Threonine <=> 2-Oxobutanoate + Ammonia (R00996, EC 4.3.1.19). Catalysed by threonine dehydratase: ilvA.
- Penicillin <=> Penicilloic acid. Penicillin + H2O <=> Penicilloic acid (R06363, EC 3.5.2.6). Catalysed by beta-lactamase class A: bla (ACN6MT_05925).
- Fe-coproporphyrin III <=> Coproporphyrin III. Fe-coproporphyrin III + 2 H+ <=> Coproporphyrin III + Fe2+ (R11329, EC 4.99.1.9). Catalysed by protoporphyrin/coproporphyrin ferrochelatase: hemH.
- IMP <=> 1-(5'-Phosphoribosyl)-5-formamido-4-imidazolecarboxamide. IMP + H2O <=> 1-(5'-Phosphoribosyl)-5-formamido-4-imidazolecarboxamide (R01127, EC 3.5.4.10). Catalysed by phosphoribosylaminoimidazolecarboxamide formyltransferase / IMP cyclohydrolase: purH (ACN6MT_01975).
- Xanthosine 5'-phosphate <=> Xanthine. Xanthosine 5'-phosphate + Diphosphate <=> Xanthine + 5-Phospho-alpha-D-ribose 1-diphosphate (R02142, EC 2.4.2.8). Catalysed by hypoxanthine phosphoribosyltransferase: hpt (ACN6MT_03705), hpt (ACN6MT_28050).
- Xanthosine 5'-phosphate <=> Xanthosine. Xanthosine 5'-phosphate + H2O <=> Xanthosine + Orthophosphate (R02719, EC 3.1.3.5). Catalysed by 2',3'-cyclic-nucleotide 2'-phosphodiesterase / 3'-nucleotidase / 5'-nucleotidase: ACN6MT_09080.
- Xanthosine <=> Xanthine. Xanthosine + Orthophosphate <=> Xanthine + alpha-D-Ribose 1-phosphate (R02297, EC 2.4.2.1). Catalysed by purine-nucleoside phosphorylase: deoD (ACN6MT_07000), deoD (ACN6MT_14785).
- L-Asparagine <=> L-Aspartate. ATP + L-Aspartate + Ammonia <=> AMP + Diphosphate + L-Asparagine (R00483, EC 6.3.1.1). Catalysed by aspartate--ammonia ligase: asnA (ACN6MT_22180).
- L-Asparagine <=> L-Aspartate. L-Asparagine + H2O <=> L-Aspartate + Ammonia (R00485, EC 3.5.1.1). Catalysed by L-asparaginase: ACN6MT_13920.
- Sulfate <=> Adenylyl sulfate. ATP + Sulfate <=> Diphosphate + Adenylyl sulfate (R00529, EC 2.7.7.4). Catalysed by sulfate adenylyltransferase: sat (ACN6MT_16440), sat (ACN6MT_21235).
- L-Asparagine <=> L-Aspartate. ATP + L-Aspartate + L-Glutamine + H2O <=> AMP + Diphosphate + L-Asparagine + L-Glutamate (R00578, EC 6.3.5.4). Catalysed by asparagine synthase (glutamine-hydrolysing): asnB (ACN6MT_10845), asnB (ACN6MT_26595).
- Ethanol <=> Acetaldehyde. Ethanol + NAD+ <=> Acetaldehyde + NADH + H+ (R00754, EC 1.1.1.1). Catalysed by alcohol dehydrogenase: ACN6MT_17195, ACN6MT_22040; acetaldehyde dehydrogenase / alcohol dehydrogenase: adhE (ACN6MT_26080), adhE (ACN6MT_29080).
- 5-Phosphoribosylamine <=> 5-Phospho-alpha-D-ribose 1-diphosphate. 5-Phosphoribosylamine + Diphosphate + L-Glutamate <=> L-Glutamine + 5-Phospho-alpha-D-ribose 1-diphosphate + H2O (R01072, EC 2.4.2.14). Catalysed by amidophosphoribosyltransferase: purF (ACN6MT_01990).
- Butanoyl-CoA <=> Crotonoyl-CoA. Butanoyl-CoA + FAD <=> FADH2 + Crotonoyl-CoA (R01175, EC 1.3.8.1). Catalysed by butyryl-CoA dehydrogenase: ACN6MT_05045.
- beta-D-Glucose <=> beta-D-Glucose 6-phosphate. ATP + beta-D-Glucose <=> ADP + beta-D-Glucose 6-phosphate (R01600, EC 2.7.1.2). Catalysed by glucokinase: ACN6MT_22810.
- Apo-[acyl-carrier protein] <=> Acyl-carrier protein. CoA + Apo-[acyl-carrier protein] <=> Adenosine 3',5'-bisphosphate + Acyl-carrier protein (R01625, EC 2.7.8.7). Catalysed by holo-[acyl-carrier protein] synthase: acpS (ACN6MT_02740).
- alpha-D-Glucose <=> alpha-D-Glucose 6-phosphate. ATP + alpha-D-Glucose <=> ADP + alpha-D-Glucose 6-phosphate (R01786, EC 2.7.1.2). Catalysed by glucokinase: ACN6MT_22810.
- (S)-3-Hydroxybutanoyl-CoA <=> Crotonoyl-CoA. (S)-3-Hydroxybutanoyl-CoA <=> Crotonoyl-CoA + H2O (R03026, EC 4.2.1.150). Catalysed by short-chain-enoyl-CoA hydratase: ACN6MT_23160.
- (S)-2-Methylbutanoyl-CoA <=> 2-Methylbut-2-enoyl-CoA. (S)-2-Methylbutanoyl-CoA + Acceptor <=> 2-Methylbut-2-enoyl-CoA + Reduced acceptor (R03172, EC 1.3.8.1). Catalysed by butyryl-CoA dehydrogenase: ACN6MT_05045.
- 5'-Phosphoribosylglycinamide <=> 5'-Phosphoribosyl-N-formylglycinamide. 10-Formyltetrahydrofolate + 5'-Phosphoribosylglycinamide <=> Tetrahydrofolate + 5'-Phosphoribosyl-N-formylglycinamide (R04325, EC 2.1.2.2). Catalysed by phosphoribosylglycinamide formyltransferase 1: purN (ACN6MT_01980).
- 5'-Phosphoribosyl-N-formylglycinamide <=> 2-(Formamido)-N1-(5'-phosphoribosyl)acetamidine. ATP + 5'-Phosphoribosyl-N-formylglycinamide + L-Glutamine + H2O <=> ADP + Orthophosphate + 2-(Formamido)-N1-(5'-phosphoribosyl)acetamidine + L-Glutamate (R04463, EC 6.3.5.3). Catalysed by phosphoribosylformylglycinamidine synthase subunit PurS: purS (ACN6MT_02005); phosphoribosylformylglycinamidine synthase subunit PurQ / glutaminase: purQ; phosphoribosylformylglycinamidine synthase subunit PurL: purL (ACN6MT_01995).
- 2-(Formamido)-N1-(5'-phosphoribosyl)acetamidine <=> Aminoimidazole ribotide. ATP + 2-(Formamido)-N1-(5'-phosphoribosyl)acetamidine <=> ADP + Orthophosphate + Aminoimidazole ribotide (R04208, EC 6.3.3.1). Catalysed by phosphoribosylformylglycinamidine cyclo-ligase: purM (ACN6MT_01985).
- Aminoimidazole ribotide <=> 5-Carboxyamino-1-(5-phospho-D-ribosyl)imidazole. ATP + Aminoimidazole ribotide + HCO3- <=> ADP + Orthophosphate + 5-Carboxyamino-1-(5-phospho-D-ribosyl)imidazole (R07404, EC 6.3.4.18). Catalysed by 5-(carboxyamino)imidazole ribonucleotide synthase: purK (ACN6MT_02020).
- 1-(5-Phospho-D-ribosyl)-5-amino-4-imidazolecarboxylate <=> 1-(5'-Phosphoribosyl)-5-amino-4-(N-succinocarboxamide)-imidazole. ATP + 1-(5-Phospho-D-ribosyl)-5-amino-4-imidazolecarboxylate + L-Aspartate <=> ADP + Orthophosphate + 1-(5'-Phosphoribosyl)-5-amino-4-(N-succinocarboxamide)-imidazole (R04591, EC 6.3.2.6). Catalysed by phosphoribosylaminoimidazole-succinocarboxamide synthase: purC (ACN6MT_02010).
- 1-(5'-Phosphoribosyl)-5-amino-4-(N-succinocarboxamide)-imidazole <=> 1-(5'-Phosphoribosyl)-5-amino-4-imidazolecarboxamide. 1-(5'-Phosphoribosyl)-5-amino-4-(N-succinocarboxamide)-imidazole <=> Fumarate + 1-(5'-Phosphoribosyl)-5-amino-4-imidazolecarboxamide (R04559, EC 4.3.2.2). Catalysed by adenylosuccinate lyase: purB (ACN6MT_02015).
- 1-(5'-Phosphoribosyl)-5-amino-4-imidazolecarboxamide <=> 1-(5'-Phosphoribosyl)-5-formamido-4-imidazolecarboxamide. 10-Formyltetrahydrofolate + 1-(5'-Phosphoribosyl)-5-amino-4-imidazolecarboxamide <=> Tetrahydrofolate + 1-(5'-Phosphoribosyl)-5-formamido-4-imidazolecarboxamide (R04560, EC 2.1.2.3). Catalysed by phosphoribosylaminoimidazolecarboxamide formyltransferase / IMP cyclohydrolase: purH.
- UDP-glucose <=> D-Glucose 1-phosphate. UTP + D-Glucose 1-phosphate <=> Diphosphate + UDP-glucose (R00289, EC 2.7.7.9). Catalysed by UTP--glucose-1-phosphate uridylyltransferase: galU (ACN6MT_06125), galU (ACN6MT_09095), galU (ACN6MT_21445).
- Enzyme N6-(dihydrolipoyl)lysine + NAD+ <=> Enzyme N6-(lipoyl)lysine + NADH + H+ (R07618, EC 1.8.1.4). Catalysed by dihydrolipoyl dehydrogenase: lpdA.

Other genes on the map
- ppdK (ACN6MT_16140): pyruvate, orthophosphate dikinase [K01006; EC 2.7.9.1]
- plsX (ACN6MT_25030): phosphate acyltransferase [K03621; EC 2.3.1.274]

Modules complete in this genome
- Lysine biosynthesis, DAP aminotransferase pathway, aspartate => lysine (M00527)
- Valine/isoleucine biosynthesis, pyruvate => valine / 2-oxobutanoate => isoleucine (M00019)
- Cysteine biosynthesis, serine => cysteine (M00021)
- Shikimate pathway, phosphoenolpyruvate + erythrose-4P => chorismate (M00022)
- Tryptophan biosynthesis, chorismate => tryptophan (M00023)
- C10-C20 isoprenoid biosynthesis, bacteria (M00364)
- Histidine biosynthesis, PRPP => histidine (M00026)
- Glyoxylate cycle (M00012)
- Menaquinone biosynthesis, chorismate (+ polyprenyl-PP) => menaquinol (M00116)
- C5 isoprenoid biosynthesis, non-mevalonate pathway (M00096)
- Leucine biosynthesis, 2-oxoisovalerate => 2-oxoisocaproate (M00432)
- dTDP-L-Rha biosynthesis, Glc-1P => dTDP-L-Rha (M00793)
